One subsystem of S68_minglc_871_04-11-2021 (andreas-wagner-uzh/community-assembly-2022), a genome-scale metabolic model of an organism or community that the file does not name: 7 reactions.
The model file names no subsystems; reactions are grouped by the subsystem or pathway that their identifiers have in BiGG, VMH, KEGG or MetaCyc, so a group may be only a fragment of its pathway.

1. Succinyl-CoA:glycine C-succinyl-transferase(decarboxylating)
   Glycine + Succinyl-CoA → CoA + CO2 + 5aop  (cytosol)

2. L-Homoserine:NAD+ oxidoreductase
   NAD + hom-L ⇌ NADH + H+ + aspsa  (cytosol)

3. D-Glycerate-3-phosphate phosphohydrolase
   H2O + 3pg → Phosphate + glyc-R  (cytosol)

4. L-threonine ammonia-lyase
   L-Threonine → NH3 + 2-Oxobutyrate  (cytosol)

5. S-Adenosyl-L-methionine:guanidinoacetate N-methyltransferase
   S-Adenosyl-L-methionine + Glycocyamine → S-Adenosyl-homocysteine + Creatine  (cytosol)

6. L-Serine hydro-lyase (adding indoleglycerol-phosphate)
   L-Serine + 3ig3p → H2O + L-Tryptophan + Glyceraldehyde3-phosphate  (cytosol)

7. L-2-Amino-3-hydroxypropionic acid racemase
   L-Serine ⇌ ser-D  (cytosol)

Subsystem: Glycine, serine and threonine metabolism